Transport, extracellular in Clostridium massilioamazoniensis ND2 (part 1 of 2)
Subsystem of AGORA2 Clostridium massilioamazoniensis ND2, a genome-scale metabolic model of Clostridium massilioamazoniensis ND2, version 2.01. It holds 121 reactions and 115 genes.

1. 1,2 diacylglycerol transport (extracellular to cytoplasm, n-C18:0)
   1,2-Diacyl-sn-glycerol (dioctadecanoyl, n-C18:0) [extracellular space] -> 1,2-Diacyl-sn-glycerol (dioctadecanoyl, n-C18:0) [cytosol]

2. meso-2,6-Diaminoheptanedioate transport via proton symport, reversible
   meso-2,6-Diaminoheptanedioate [extracellular space] + H+ [extracellular space] <-> meso-2,6-Diaminoheptanedioate [cytosol] + H+ [cytosol]

3. 4-Hydroxybenzoate transport via proton symport
   4-hydroxybenzoate [extracellular space] + H+ [extracellular space] <-> 4-hydroxybenzoate [cytosol] + H+ [cytosol]
   MetaNetX MNXR5264

4. Acetaldehyde Reversible Transport
   Acetaldehyde [extracellular space] <-> Acetaldehyde [cytosol]
   MetaNetX MNXR95212

5. N-Acetyl-D-glucosamine transport via PEP:Pyr PTS, EC 2.7.1.69
   N-acetyl-D-glucosamine [extracellular space] + Phosphoenolpyruvate [cytosol] -> N-acetyl-D-glucosamine 6-phosphate(2-) [cytosol] + Pyruvate [cytosol]
   Genes: (Clostridium_massilioamazoniensis_ND2.RAST.CDS.1780 or Clostridium_massilioamazoniensis_ND2.RAST.CDS.1791) and (Clostridium_massilioamazoniensis_ND2.RAST.CDS.1780 or Clostridium_massilioamazoniensis_ND2.RAST.CDS.1791) and unknown gene and Clostridium_massilioamazoniensis_ND2.RAST.CDS.3024
   MetaNetX MNXR81468

6. acetate transporter
   Acetate [extracellular space] <-> Acetate [cytosol]

7. Adenosylcobalamin transport via ABC system
   Adenosylcobalamin [extracellular space] + ATP [cytosol] + H2O [cytosol] -> Adenosylcobalamin [cytosol] + ADP [cytosol] + H+ [cytosol] + phosphate [cytosol]
   Genes: Clostridium_massilioamazoniensis_ND2.RAST.CDS.1028 and (Clostridium_massilioamazoniensis_ND2.RAST.CDS.846 or Clostridium_massilioamazoniensis_ND2.RAST.CDS.1029) and (Clostridium_massilioamazoniensis_ND2.RAST.CDS.1030 or Clostridium_massilioamazoniensis_ND2.RAST.CDS.845)
   MetaNetX MNXR79875

8. L-alanyl-L-aspartate transport via ABC system
   L-alanyl-L-aspartate [extracellular space] + ATP [cytosol] + H2O [cytosol] -> ADP [cytosol] + L-alanyl-L-aspartate [cytosol] + H+ [cytosol] + phosphate [cytosol]
   Genes: (Clostridium_massilioamazoniensis_ND2.RAST.CDS.2928 or Clostridium_massilioamazoniensis_ND2.RAST.CDS.1876 or Clostridium_massilioamazoniensis_ND2.RAST.CDS.2924) or (Clostridium_massilioamazoniensis_ND2.RAST.CDS.1873 or Clostridium_massilioamazoniensis_ND2.RAST.CDS.2930 or Clostridium_massilioamazoniensis_ND2.RAST.CDS.2926) or (Clostridium_massilioamazoniensis_ND2.RAST.CDS.2925 or Clostridium_massilioamazoniensis_ND2.RAST.CDS.2929 or Clostridium_massilioamazoniensis_ND2.RAST.CDS.1875) or (Clostridium_massilioamazoniensis_ND2.RAST.CDS.2923 or Clostridium_massilioamazoniensis_ND2.RAST.CDS.1874)
   MetaNetX MNXR66728

9. L-alanyl-L-glutamine transport via ABC system
   L-alanyl-L-glutamine [extracellular space] + ATP [cytosol] + H2O [cytosol] -> ADP [cytosol] + L-alanyl-L-glutamine [cytosol] + H+ [cytosol] + phosphate [cytosol]
   Genes: (Clostridium_massilioamazoniensis_ND2.RAST.CDS.2924 or Clostridium_massilioamazoniensis_ND2.RAST.CDS.2928 or Clostridium_massilioamazoniensis_ND2.RAST.CDS.1876) or (Clostridium_massilioamazoniensis_ND2.RAST.CDS.2930 or Clostridium_massilioamazoniensis_ND2.RAST.CDS.1873 or Clostridium_massilioamazoniensis_ND2.RAST.CDS.2926) or (Clostridium_massilioamazoniensis_ND2.RAST.CDS.2925 or Clostridium_massilioamazoniensis_ND2.RAST.CDS.2929 or Clostridium_massilioamazoniensis_ND2.RAST.CDS.1875) or (Clostridium_massilioamazoniensis_ND2.RAST.CDS.2923 or Clostridium_massilioamazoniensis_ND2.RAST.CDS.1874)
   MetaNetX MNXR66733

10. L-alanyl-L-glutamate transport via ABC system
   L-alanyl-L-glutamate [extracellular space] + ATP [cytosol] + H2O [cytosol] -> ADP [cytosol] + L-alanyl-L-glutamate [cytosol] + H+ [cytosol] + phosphate [cytosol]
   Genes: (Clostridium_massilioamazoniensis_ND2.RAST.CDS.2928 or Clostridium_massilioamazoniensis_ND2.RAST.CDS.1876 or Clostridium_massilioamazoniensis_ND2.RAST.CDS.2924) or (Clostridium_massilioamazoniensis_ND2.RAST.CDS.2930 or Clostridium_massilioamazoniensis_ND2.RAST.CDS.1873 or Clostridium_massilioamazoniensis_ND2.RAST.CDS.2926) or (Clostridium_massilioamazoniensis_ND2.RAST.CDS.2925 or Clostridium_massilioamazoniensis_ND2.RAST.CDS.1875 or Clostridium_massilioamazoniensis_ND2.RAST.CDS.2929) or (Clostridium_massilioamazoniensis_ND2.RAST.CDS.1874 or Clostridium_massilioamazoniensis_ND2.RAST.CDS.2923)
   MetaNetX MNXR27782

11. L-alanylglycine transport via ABC system
   L-alanylglycine [extracellular space] + ATP [cytosol] + H2O [cytosol] -> ADP [cytosol] + L-alanylglycine [cytosol] + H+ [cytosol] + phosphate [cytosol]
   Genes: (Clostridium_massilioamazoniensis_ND2.RAST.CDS.2928 or Clostridium_massilioamazoniensis_ND2.RAST.CDS.1876 or Clostridium_massilioamazoniensis_ND2.RAST.CDS.2924) or (Clostridium_massilioamazoniensis_ND2.RAST.CDS.2926 or Clostridium_massilioamazoniensis_ND2.RAST.CDS.1873 or Clostridium_massilioamazoniensis_ND2.RAST.CDS.2930) or (Clostridium_massilioamazoniensis_ND2.RAST.CDS.2929 or Clostridium_massilioamazoniensis_ND2.RAST.CDS.1875 or Clostridium_massilioamazoniensis_ND2.RAST.CDS.2925) or (Clostridium_massilioamazoniensis_ND2.RAST.CDS.1874 or Clostridium_massilioamazoniensis_ND2.RAST.CDS.2923)
   MetaNetX MNXR66734

12. L-alanyl-L-histidine transport via ABC system
   L-alanyl-L-histidine [extracellular space] + ATP [cytosol] + H2O [cytosol] -> ADP [cytosol] + L-alanyl-L-histidine [cytosol] + H+ [cytosol] + phosphate [cytosol]
   Genes: (Clostridium_massilioamazoniensis_ND2.RAST.CDS.2928 or Clostridium_massilioamazoniensis_ND2.RAST.CDS.1876 or Clostridium_massilioamazoniensis_ND2.RAST.CDS.2924) or (Clostridium_massilioamazoniensis_ND2.RAST.CDS.2926 or Clostridium_massilioamazoniensis_ND2.RAST.CDS.1873 or Clostridium_massilioamazoniensis_ND2.RAST.CDS.2930) or (Clostridium_massilioamazoniensis_ND2.RAST.CDS.2925 or Clostridium_massilioamazoniensis_ND2.RAST.CDS.2929 or Clostridium_massilioamazoniensis_ND2.RAST.CDS.1875) or (Clostridium_massilioamazoniensis_ND2.RAST.CDS.1874 or Clostridium_massilioamazoniensis_ND2.RAST.CDS.2923)
   MetaNetX MNXR66735

13. L-alanyl-L-leucine transport via ABC system
   L-alanyl-L-leucine [extracellular space] + ATP [cytosol] + H2O [cytosol] -> ADP [cytosol] + L-alanyl-L-leucine [cytosol] + H+ [cytosol] + phosphate [cytosol]
   Genes: (Clostridium_massilioamazoniensis_ND2.RAST.CDS.2928 or Clostridium_massilioamazoniensis_ND2.RAST.CDS.1876 or Clostridium_massilioamazoniensis_ND2.RAST.CDS.2924) or (Clostridium_massilioamazoniensis_ND2.RAST.CDS.1873 or Clostridium_massilioamazoniensis_ND2.RAST.CDS.2930 or Clostridium_massilioamazoniensis_ND2.RAST.CDS.2926) or (Clostridium_massilioamazoniensis_ND2.RAST.CDS.2925 or Clostridium_massilioamazoniensis_ND2.RAST.CDS.2929 or Clostridium_massilioamazoniensis_ND2.RAST.CDS.1875) or (Clostridium_massilioamazoniensis_ND2.RAST.CDS.2923 or Clostridium_massilioamazoniensis_ND2.RAST.CDS.1874)
   MetaNetX MNXR66736

14. L-alanyl-L-threonine transport via ABC system
   L-alanyl-L-threonine [extracellular space] + ATP [cytosol] + H2O [cytosol] -> ADP [cytosol] + L-alanyl-L-threonine [cytosol] + H+ [cytosol] + phosphate [cytosol]
   Genes: (Clostridium_massilioamazoniensis_ND2.RAST.CDS.1876 or Clostridium_massilioamazoniensis_ND2.RAST.CDS.2928 or Clostridium_massilioamazoniensis_ND2.RAST.CDS.2924) or (Clostridium_massilioamazoniensis_ND2.RAST.CDS.2926 or Clostridium_massilioamazoniensis_ND2.RAST.CDS.2930 or Clostridium_massilioamazoniensis_ND2.RAST.CDS.1873) or (Clostridium_massilioamazoniensis_ND2.RAST.CDS.2929 or Clostridium_massilioamazoniensis_ND2.RAST.CDS.1875 or Clostridium_massilioamazoniensis_ND2.RAST.CDS.2925) or (Clostridium_massilioamazoniensis_ND2.RAST.CDS.1874 or Clostridium_massilioamazoniensis_ND2.RAST.CDS.2923)
   MetaNetX MNXR79909

15. L-Alanine Reversible Transport via Proton Symport
   L-alanine [extracellular space] + H+ [extracellular space] <-> L-alanine [cytosol] + H+ [cytosol]
   Genes: Clostridium_massilioamazoniensis_ND2.RAST.CDS.2562
   MetaNetX MNXR95704

16. arbutin transport via PEP:Pyr PTS
   Arbutin [extracellular space] + Phosphoenolpyruvate [cytosol] -> Arbutin 6-phosphate [cytosol] + Pyruvate [cytosol]
   Genes: Clostridium_massilioamazoniensis_ND2.RAST.CDS.1597 and Clostridium_massilioamazoniensis_ND2.RAST.CDS.1597 and Clostridium_massilioamazoniensis_ND2.RAST.CDS.1597 and unknown gene and Clostridium_massilioamazoniensis_ND2.RAST.CDS.3024
   MetaNetX MNXR27756

17. L-arabinose transport via ABC system, EC 3.6.3.17
   L-arabinose [extracellular space] + ATP [cytosol] + H2O [cytosol] -> ADP [cytosol] + L-arabinose [cytosol] + H+ [cytosol] + phosphate [cytosol]
   Genes: (Clostridium_massilioamazoniensis_ND2.RAST.CDS.636 and unknown genes or Clostridium_massilioamazoniensis_ND2.RAST.CDS.639
   MetaNetX MNXR774

18. arsenite transport via diffusion
   arsenite [extracellular space] <-> arsenite [cytosol]
   Genes: Clostridium_massilioamazoniensis_ND2.RAST.CDS.400 or Clostridium_massilioamazoniensis_ND2.RAST.CDS.399
   MetaNetX MNXR854

19. Arsenate transport via permease
   arsenate [extracellular space] <-> arsenate [cytosol]
   Genes: Clostridium_massilioamazoniensis_ND2.RAST.CDS.399 or Clostridium_massilioamazoniensis_ND2.RAST.CDS.400
   MetaNetX MNXR66725

20. Biotin transport via ABC system
   ATP [cytosol] + Biotin [extracellular space] + H2O [cytosol] -> ADP [cytosol] + Biotin [cytosol] + H+ [cytosol] + phosphate [cytosol]
   Genes: Clostridium_massilioamazoniensis_ND2.RAST.CDS.577
   MetaNetX MNXR27598

21. Benzamide transport via proton symport
   Benzamide [extracellular space] + H+ [extracellular space] <-> Benzamide [cytosol] + H+ [cytosol]

22. beta-glucuronidase reaction product export Benzoate
   benzoate [cytosol] -> benzoate [extracellular space]

23. Lysine/Cadaverine antiporter
   1,5-Diaminopentane [cytosol] + H+ [extracellular space] + L-lysine [extracellular space] <-> 1,5-Diaminopentane [extracellular space] + H+ [cytosol] + L-lysine [cytosol]
   Genes: Clostridium_massilioamazoniensis_ND2.RAST.CDS.3492 or Clostridium_massilioamazoniensis_ND2.RAST.CDS.238
   MetaNetX MNXR1040

24. L-lysine reversible transport via proton symport
   H+ [extracellular space] + L-lysine [extracellular space] <-> H+ [cytosol] + L-lysine [cytosol]
   Genes: Clostridium_massilioamazoniensis_ND2.RAST.CDS.446 or Clostridium_massilioamazoniensis_ND2.RAST.CDS.2245
   MetaNetX MNXR3355

25. Calcium transport via proton antiport, irreversible
   calcium(2+) [extracellular space] + H+ [cytosol] -> calcium(2+) [cytosol] + H+ [extracellular space]
   Genes: Clostridium_massilioamazoniensis_ND2.RAST.CDS.1398 or Clostridium_massilioamazoniensis_ND2.RAST.CDS.2258
   MetaNetX MNXR1036

26. Cob(1)alamin transport via ABC system, EC 3.6.3.33
   ATP [cytosol] + Cob(I)alamin [extracellular space] + H2O [cytosol] -> ADP [cytosol] + Cob(I)alamin [cytosol] + H+ [cytosol] + phosphate [cytosol]
   Genes: (Clostridium_massilioamazoniensis_ND2.RAST.CDS.845 or Clostridium_massilioamazoniensis_ND2.RAST.CDS.1030) and unknown gene and Clostridium_massilioamazoniensis_ND2.RAST.CDS.1028 and (Clostridium_massilioamazoniensis_ND2.RAST.CDS.846 or Clostridium_massilioamazoniensis_ND2.RAST.CDS.1029)
   MetaNetX MNXR81871

27. Cob(II)alamin transport via ABC system
   ATP [cytosol] + Cob(II)alamin [extracellular space] + H2O [cytosol] -> ADP [cytosol] + Cob(II)alamin [cytosol] + H+ [cytosol] + phosphate [cytosol]
   Genes: Clostridium_massilioamazoniensis_ND2.RAST.CDS.1028 and (Clostridium_massilioamazoniensis_ND2.RAST.CDS.846 or Clostridium_massilioamazoniensis_ND2.RAST.CDS.1029) and (Clostridium_massilioamazoniensis_ND2.RAST.CDS.845 or Clostridium_massilioamazoniensis_ND2.RAST.CDS.1030)
   MetaNetX MNXR79901

28. cadmium transport out via ABC system, EC 3.6.3.3, 3.6.3.46
   ATP [cytosol] + Cadmium [cytosol] + H2O [cytosol] -> ADP [cytosol] + Cadmium [extracellular space] + H+ [cytosol] + phosphate [cytosol]
   Genes: Clostridium_massilioamazoniensis_ND2.RAST.CDS.2974 or Clostridium_massilioamazoniensis_ND2.RAST.CDS.246 or Clostridium_massilioamazoniensis_ND2.RAST.CDS.251 or Clostridium_massilioamazoniensis_ND2.RAST.CDS.1038
   MetaNetX MNXR19981

29. cellobiose transport via PEPPyr PTS
   cellobiose [extracellular space] + Phosphoenolpyruvate [cytosol] -> 6-Phospho-beta-D-glucosyl-(1,4)-D-glucose [cytosol] + Pyruvate [cytosol]
   Genes: ((Clostridium_massilioamazoniensis_ND2.RAST.CDS.3264 or Clostridium_massilioamazoniensis_ND2.RAST.CDS.2885) and (Clostridium_massilioamazoniensis_ND2.RAST.CDS.824 or Clostridium_massilioamazoniensis_ND2.RAST.CDS.2823 or Clostridium_massilioamazoniensis_ND2.RAST.CDS.3256 or Clostridium_massilioamazoniensis_ND2.RAST.CDS.3260)) or (Clostridium_massilioamazoniensis_ND2.RAST.CDS.825 or Clostridium_massilioamazoniensis_ND2.RAST.CDS.3265 or Clostridium_massilioamazoniensis_ND2.RAST.CDS.2822 or Clostridium_massilioamazoniensis_ND2.RAST.CDS.2886)
   MetaNetX MNXR66727

30. L-cysteinylglycine transport via ABC system
   ATP [cytosol] + L-cysteinylglycine [extracellular space] + H2O [cytosol] -> ADP [cytosol] + L-cysteinylglycine [cytosol] + H+ [cytosol] + phosphate [cytosol]
   Genes: (Clostridium_massilioamazoniensis_ND2.RAST.CDS.2924 or Clostridium_massilioamazoniensis_ND2.RAST.CDS.1876 or Clostridium_massilioamazoniensis_ND2.RAST.CDS.2928) or (Clostridium_massilioamazoniensis_ND2.RAST.CDS.2930 or Clostridium_massilioamazoniensis_ND2.RAST.CDS.1873 or Clostridium_massilioamazoniensis_ND2.RAST.CDS.2926) or (Clostridium_massilioamazoniensis_ND2.RAST.CDS.2925 or Clostridium_massilioamazoniensis_ND2.RAST.CDS.2929 or Clostridium_massilioamazoniensis_ND2.RAST.CDS.1875) or (Clostridium_massilioamazoniensis_ND2.RAST.CDS.1874 or Clostridium_massilioamazoniensis_ND2.RAST.CDS.2923)
   MetaNetX MNXR1130

31. CO2 Transporter via Diffusion
   CO2 [extracellular space] <-> CO2 [cytosol]
   MetaNetX MNXR96810

32. cobalt transport in/out via permease (no H+)
   Co2+ [cytosol] <-> Co2+ [extracellular space]
   Genes: Clostridium_massilioamazoniensis_ND2.RAST.CDS.3121
   MetaNetX MNXR82021

33. chromate transport out via proton antiport
   chromate [cytosol] + H+ [extracellular space] <-> chromate [extracellular space] + H+ [cytosol]
   Genes: Clostridium_massilioamazoniensis_ND2.RAST.CDS.725 or Clostridium_massilioamazoniensis_ND2.RAST.CDS.726
   MetaNetX MNXR79905

34. D-Alanine Transport via Proton Symport
   D-alanine [extracellular space] + H+ [extracellular space] <-> D-alanine [cytosol] + H+ [cytosol]
   Genes: Clostridium_massilioamazoniensis_ND2.RAST.CDS.2562
   MetaNetX MNXR97135

35. ethanol reversible transport via proton symport
   Ethanol [extracellular space] + H+ [extracellular space] <-> Ethanol [cytosol] + H+ [cytosol]

36. iron (II) transport via ABC system
   ATP [cytosol] + Fe2+ [extracellular space] + H2O [cytosol] -> ADP [cytosol] + Fe2+ [cytosol] + H+ [cytosol] + phosphate [cytosol]
   Genes: Clostridium_massilioamazoniensis_ND2.RAST.CDS.2119 or Clostridium_massilioamazoniensis_ND2.RAST.CDS.1519
   MetaNetX MNXR2211

37. iron (III) transport via ABC system, EC 3.6.3.30
   ATP [cytosol] + Fe3+ [extracellular space] + H2O [cytosol] -> ADP [cytosol] + Fe3+ [cytosol] + H+ [cytosol] + phosphate [cytosol]
   MetaNetX MNXR2227

38. Folate Transport via Proton Symport
   Folate [extracellular space] + H+ [extracellular space] <-> Folate [cytosol] + H+ [cytosol]
   MetaNetX MNXR99612

39. formate transport via diffusion
   Formate [extracellular space] <-> Formate [cytosol]

40. D-fructose transport via PEP:Pyr PTS
   D-Fructose [extracellular space] + Phosphoenolpyruvate [cytosol] -> D-Fructose 1-phosphate [cytosol] + Pyruvate [cytosol]
   Genes: unknown gene and Clostridium_massilioamazoniensis_ND2.RAST.CDS.3024 and (Clostridium_massilioamazoniensis_ND2.RAST.CDS.861 or Clostridium_massilioamazoniensis_ND2.RAST.CDS.862) and (Clostridium_massilioamazoniensis_ND2.RAST.CDS.861 or Clostridium_massilioamazoniensis_ND2.RAST.CDS.862) and (Clostridium_massilioamazoniensis_ND2.RAST.CDS.861 or Clostridium_massilioamazoniensis_ND2.RAST.CDS.862)
   MetaNetX MNXR82881

41. fumarate reversible transport via symport
   Fumarate [extracellular space] + H+ [extracellular space] <-> Fumarate [cytosol] + H+ [cytosol]
   Genes: Clostridium_massilioamazoniensis_ND2.RAST.CDS.405
   MetaNetX MNXR2345

42. Galactitol transport via PEP:Pyr PTS
   galactitol [extracellular space] + Phosphoenolpyruvate [cytosol] -> Galactitol 1-phosphate [cytosol] + Pyruvate [cytosol]
   Genes: unknown genes and Clostridium_massilioamazoniensis_ND2.RAST.CDS.3024 and unknown gene and Clostridium_massilioamazoniensis_ND2.RAST.CDS.702
   MetaNetX MNXR2532

43. D-glucosamine transport via PEP:Pyr PTS
   D-Glucosamine [extracellular space] + Phosphoenolpyruvate [cytosol] -> D-Glucosamine 6-phosphate [cytosol] + Pyruvate [cytosol]
   Genes: unknown gene and Clostridium_massilioamazoniensis_ND2.RAST.CDS.3024
   MetaNetX MNXR2545

44. D-glucose transport via ABC system, EC 3.6.3.17
   ATP [cytosol] + D-glucose [extracellular space] + H2O [cytosol] -> ADP [cytosol] + D-glucose [cytosol] + H+ [cytosol] + phosphate [cytosol]
   Genes: unknown genes and Clostridium_massilioamazoniensis_ND2.RAST.CDS.636) or Clostridium_massilioamazoniensis_ND2.RAST.CDS.639
   MetaNetX MNXR93922

45. D-glucose transport via PEP:Pyr PTS
   D-glucose [extracellular space] + Phosphoenolpyruvate [cytosol] -> D-Glucose 6-phosphate [cytosol] + Pyruvate [cytosol]
   Genes: (Clostridium_massilioamazoniensis_ND2.RAST.CDS.1789 and unknown genes or (Clostridium_massilioamazoniensis_ND2.RAST.CDS.1789 and unknown gene and Clostridium_massilioamazoniensis_ND2.RAST.CDS.3024 and unknown genes or (Clostridium_massilioamazoniensis_ND2.RAST.CDS.1752 and Clostridium_massilioamazoniensis_ND2.RAST.CDS.1752)
   MetaNetX MNXR93928

46. L-glutamine reversible transport via proton symport
   L-glutamine [extracellular space] + H+ [extracellular space] <-> L-glutamine [cytosol] + H+ [cytosol]

47. 4-aminobutyrate/glutamate antiport
   4-Aminobutanoate [cytosol] + L-glutamate [extracellular space] <-> 4-Aminobutanoate [extracellular space] + L-glutamate [cytosol]
   Genes: Clostridium_massilioamazoniensis_ND2.RAST.CDS.3317 or Clostridium_massilioamazoniensis_ND2.RAST.CDS.3375
   MetaNetX MNXR31598

48. Glycyl-L-asparagine transport via ABC system
   ATP [cytosol] + Glycyl-L-asparagine [extracellular space] + H2O [cytosol] -> ADP [cytosol] + Glycyl-L-asparagine [cytosol] + H+ [cytosol] + phosphate [cytosol]
   Genes: (Clostridium_massilioamazoniensis_ND2.RAST.CDS.2924 or Clostridium_massilioamazoniensis_ND2.RAST.CDS.1876 or Clostridium_massilioamazoniensis_ND2.RAST.CDS.2928) or (Clostridium_massilioamazoniensis_ND2.RAST.CDS.2926 or Clostridium_massilioamazoniensis_ND2.RAST.CDS.1873 or Clostridium_massilioamazoniensis_ND2.RAST.CDS.2930) or (Clostridium_massilioamazoniensis_ND2.RAST.CDS.2925 or Clostridium_massilioamazoniensis_ND2.RAST.CDS.2929 or Clostridium_massilioamazoniensis_ND2.RAST.CDS.1875) or (Clostridium_massilioamazoniensis_ND2.RAST.CDS.2923 or Clostridium_massilioamazoniensis_ND2.RAST.CDS.1874)
   MetaNetX MNXR66738

49. Glycyl-L-aspartate transport via ABC system
   ATP [cytosol] + Glycyl-L-aspartate [extracellular space] + H2O [cytosol] -> ADP [cytosol] + Glycyl-L-aspartate [cytosol] + H+ [cytosol] + phosphate [cytosol]
   Genes: (Clostridium_massilioamazoniensis_ND2.RAST.CDS.2924 or Clostridium_massilioamazoniensis_ND2.RAST.CDS.2928 or Clostridium_massilioamazoniensis_ND2.RAST.CDS.1876) or (Clostridium_massilioamazoniensis_ND2.RAST.CDS.2930 or Clostridium_massilioamazoniensis_ND2.RAST.CDS.1873 or Clostridium_massilioamazoniensis_ND2.RAST.CDS.2926) or (Clostridium_massilioamazoniensis_ND2.RAST.CDS.1875 or Clostridium_massilioamazoniensis_ND2.RAST.CDS.2929 or Clostridium_massilioamazoniensis_ND2.RAST.CDS.2925) or (Clostridium_massilioamazoniensis_ND2.RAST.CDS.2923 or Clostridium_massilioamazoniensis_ND2.RAST.CDS.1874)
   MetaNetX MNXR66732

50. Glycine betaine transport via ABC system
   ATP [cytosol] + glycine betaine [extracellular space] + H2O [cytosol] -> ADP [cytosol] + glycine betaine [cytosol] + H+ [cytosol] + phosphate [cytosol]
   Genes: Clostridium_massilioamazoniensis_ND2.RAST.CDS.1483
   MetaNetX MNXR2744

51. Gly-Cys ABC transporter
   ATP [cytosol] + Gly-Cys [extracellular space] + H2O [cytosol] -> ADP [cytosol] + Gly-Cys [cytosol] + H+ [cytosol] + phosphate [cytosol]
   Genes: (Clostridium_massilioamazoniensis_ND2.RAST.CDS.2924 or Clostridium_massilioamazoniensis_ND2.RAST.CDS.1876 or Clostridium_massilioamazoniensis_ND2.RAST.CDS.2928) or (Clostridium_massilioamazoniensis_ND2.RAST.CDS.1873 or Clostridium_massilioamazoniensis_ND2.RAST.CDS.2930 or Clostridium_massilioamazoniensis_ND2.RAST.CDS.2926) or (Clostridium_massilioamazoniensis_ND2.RAST.CDS.2925 or Clostridium_massilioamazoniensis_ND2.RAST.CDS.2929 or Clostridium_massilioamazoniensis_ND2.RAST.CDS.1875) or (Clostridium_massilioamazoniensis_ND2.RAST.CDS.1874 or Clostridium_massilioamazoniensis_ND2.RAST.CDS.2923)
   MetaNetX MNXR29608

52. Glycerol Transport via Channel
   Glycerol [cytosol] <-> Glycerol [extracellular space]
   Genes: Clostridium_massilioamazoniensis_ND2.RAST.CDS.869
   MetaNetX MNXR100343

53. Glycyl-L-glutamine transport via ABC system
   ATP [cytosol] + Glycyl-L-glutamine [extracellular space] + H2O [cytosol] -> ADP [cytosol] + Glycyl-L-glutamine [cytosol] + H+ [cytosol] + phosphate [cytosol]
   Genes: (Clostridium_massilioamazoniensis_ND2.RAST.CDS.1876 or Clostridium_massilioamazoniensis_ND2.RAST.CDS.2928 or Clostridium_massilioamazoniensis_ND2.RAST.CDS.2924) or (Clostridium_massilioamazoniensis_ND2.RAST.CDS.1873 or Clostridium_massilioamazoniensis_ND2.RAST.CDS.2930 or Clostridium_massilioamazoniensis_ND2.RAST.CDS.2926) or (Clostridium_massilioamazoniensis_ND2.RAST.CDS.2925 or Clostridium_massilioamazoniensis_ND2.RAST.CDS.1875 or Clostridium_massilioamazoniensis_ND2.RAST.CDS.2929) or (Clostridium_massilioamazoniensis_ND2.RAST.CDS.2923 or Clostridium_massilioamazoniensis_ND2.RAST.CDS.1874)
   MetaNetX MNXR66739

54. Glycyl-L-glutamate transport via ABC system
   ATP [cytosol] + Glycyl-L-glutamate [extracellular space] + H2O [cytosol] -> ADP [cytosol] + Glycyl-L-glutamate [cytosol] + H+ [cytosol] + phosphate [cytosol]
   Genes: (Clostridium_massilioamazoniensis_ND2.RAST.CDS.2924 or Clostridium_massilioamazoniensis_ND2.RAST.CDS.2928 or Clostridium_massilioamazoniensis_ND2.RAST.CDS.1876) or (Clostridium_massilioamazoniensis_ND2.RAST.CDS.2930 or Clostridium_massilioamazoniensis_ND2.RAST.CDS.1873 or Clostridium_massilioamazoniensis_ND2.RAST.CDS.2926) or (Clostridium_massilioamazoniensis_ND2.RAST.CDS.2925 or Clostridium_massilioamazoniensis_ND2.RAST.CDS.1875 or Clostridium_massilioamazoniensis_ND2.RAST.CDS.2929) or (Clostridium_massilioamazoniensis_ND2.RAST.CDS.2923 or Clostridium_massilioamazoniensis_ND2.RAST.CDS.1874)
   MetaNetX MNXR66729